One subsystem of ecModel_batch (SysBioChalmers/EnzymeConstrained_humanModels), a genome-scale metabolic model of Homo sapiens: 132 reactions and 2 genes.

- cholesterol-ester-myrist [lysosome] + H2O [lysosome] + 6.7022e-07 prot_P38571 [extracellular] → cholesterol [lysosome] + H+ [lysosome] + myristic acid [lysosome]. (No1), encoded by LIPA.
- cholesterol-ester-palm [lysosome] + H2O [lysosome] + 6.7022e-07 prot_P38571 [extracellular] → cholesterol [lysosome] + H+ [lysosome] + palmitate [lysosome]. (No1), encoded by LIPA.
- cholesterol-ester-palmn [lysosome] + H2O [lysosome] + 6.7022e-07 prot_P38571 [extracellular] → cholesterol [lysosome] + H+ [lysosome] + palmitolate [lysosome]. (No1), encoded by LIPA.
- cholesterol-ester-stea [lysosome] + H2O [lysosome] + 6.7022e-07 prot_P38571 [extracellular] → cholesterol [lysosome] + H+ [lysosome] + stearate [lysosome]. (No1), encoded by LIPA.
- cholesterol-ester-ol [lysosome] + H2O [lysosome] + 6.7022e-07 prot_P38571 [extracellular] → cholesterol [lysosome] + H+ [lysosome] + oleate [lysosome]. (No1), encoded by LIPA.
- cholesterol-ester-cis-vac [lysosome] + H2O [lysosome] + 6.7022e-07 prot_P38571 [extracellular] → cholesterol [lysosome] + cis-vaccenic acid [lysosome] + H+ [lysosome]. (No1), encoded by LIPA.
- cholesterol-ester-linolen [lysosome] + H2O [lysosome] + 6.7022e-07 prot_P38571 [extracellular] → cholesterol [lysosome] + H+ [lysosome] + linolenate [lysosome]. (No1), encoded by LIPA.
- cholesterol-ester-6,9,12,15-octa [lysosome] + H2O [lysosome] + 6.7022e-07 prot_P38571 [extracellular] → cholesterol [lysosome] + H+ [lysosome] + stearidonic acid [lysosome]. (No1), encoded by LIPA.
- cholesterol-ester-8,11,14,17-eico [lysosome] + H2O [lysosome] + 6.7022e-07 prot_P38571 [extracellular] → cholesterol [lysosome] + H+ [lysosome] + omega-3-arachidonic acid [lysosome]. (No1), encoded by LIPA.
- cholesterol-ester-5,8,11,14,17-eico [lysosome] + H2O [lysosome] + 6.7022e-07 prot_P38571 [extracellular] → cholesterol [lysosome] + EPA [lysosome] + H+ [lysosome]. (No1), encoded by LIPA.
- cholesterol-ester-7,10,13,16,19-docosa [lysosome] + H2O [lysosome] + 6.7022e-07 prot_P38571 [extracellular] → cholesterol [lysosome] + DPA [lysosome] + H+ [lysosome]. (No1), encoded by LIPA.
- cholesterol-ester-4,7,10,13,16,19-doco [lysosome] + H2O [lysosome] + 6.7022e-07 prot_P38571 [extracellular] → cholesterol [lysosome] + DHA [lysosome] + H+ [lysosome]. (No1), encoded by LIPA.
- cholesterol-ester-lin [lysosome] + H2O [lysosome] + 6.7022e-07 prot_P38571 [extracellular] → cholesterol [lysosome] + H+ [lysosome] + linoleate [lysosome]. (No1), encoded by LIPA.
- cholesterol-ester-gamma-lin [lysosome] + H2O [lysosome] + 6.7022e-07 prot_P38571 [extracellular] → cholesterol [lysosome] + gamma-linolenate [lysosome] + H+ [lysosome]. (No1), encoded by LIPA.
- cholesterol-ester-dihomo-gamma [lysosome] + H2O [lysosome] + 6.7022e-07 prot_P38571 [extracellular] → cholesterol [lysosome] + dihomo-gamma-linolenate [lysosome] + H+ [lysosome]. (No1), encoded by LIPA.
- cholesterol-ester-arach [lysosome] + H2O [lysosome] + 6.7022e-07 prot_P38571 [extracellular] → arachidonate [lysosome] + cholesterol [lysosome] + H+ [lysosome]. (No1), encoded by LIPA.
- cholesterol-ester-7,10,13,16-docosa [lysosome] + H2O [lysosome] + 6.7022e-07 prot_P38571 [extracellular] → adrenic acid [lysosome] + cholesterol [lysosome] + H+ [lysosome]. (No1), encoded by LIPA.
- cholesterol-ester-4,7,10,13,16-docosa [lysosome] + H2O [lysosome] + 6.7022e-07 prot_P38571 [extracellular] → (4Z,7Z,10Z,13Z,16Z)-DPA [lysosome] + cholesterol [lysosome] + H+ [lysosome]. (No1), encoded by LIPA.
- cholesterol [endoplasmic reticulum] + lauroyl-CoA [endoplasmic reticulum] + 2.69e-08 prot_P35610 [extracellular] → cholesterol-ester-laur [endoplasmic reticulum] + CoA [endoplasmic reticulum]. (No1), encoded by SOAT1.
- cholesterol-ester-laur [endoplasmic reticulum] + H2O [endoplasmic reticulum] + 6.7022e-07 prot_P38571 [extracellular] → cholesterol [endoplasmic reticulum] + H+ [endoplasmic reticulum] + lauric acid [endoplasmic reticulum]. (No1), encoded by LIPA.
- cholesterol [endoplasmic reticulum] + tridecanoyl-CoA [endoplasmic reticulum] + 2.69e-08 prot_P35610 [extracellular] → cholesterol-ester-tridec [endoplasmic reticulum] + CoA [endoplasmic reticulum]. (No1), encoded by SOAT1.
- cholesterol-ester-tridec [endoplasmic reticulum] + H2O [endoplasmic reticulum] + 6.7022e-07 prot_P38571 [extracellular] → cholesterol [endoplasmic reticulum] + H+ [endoplasmic reticulum] + tridecylic acid [endoplasmic reticulum]. (No1), encoded by LIPA.
- cholesterol [endoplasmic reticulum] + myristoyl-CoA [endoplasmic reticulum] + 2.69e-08 prot_P35610 [extracellular] → cholesterol-ester-myrist [endoplasmic reticulum] + CoA [endoplasmic reticulum]. (No1), encoded by SOAT1.
- cholesterol-ester-myrist [endoplasmic reticulum] + H2O [endoplasmic reticulum] + 6.7022e-07 prot_P38571 [extracellular] → cholesterol [endoplasmic reticulum] + H+ [endoplasmic reticulum] + myristic acid [endoplasmic reticulum]. (No1), encoded by LIPA.
- (9E)-tetradecenoyl-CoA [endoplasmic reticulum] + cholesterol [endoplasmic reticulum] + 2.69e-08 prot_P35610 [extracellular] → cholesterol-ester-9-tetrade [endoplasmic reticulum] + CoA [endoplasmic reticulum]. (No1), encoded by SOAT1.
- cholesterol-ester-9-tetrade [endoplasmic reticulum] + H2O [endoplasmic reticulum] + 6.7022e-07 prot_P38571 [extracellular] → (9E)-tetradecenoic acid [endoplasmic reticulum] + cholesterol [endoplasmic reticulum] + H+ [endoplasmic reticulum]. (No1), encoded by LIPA.
- (7Z)-tetradecenoyl-CoA [endoplasmic reticulum] + cholesterol [endoplasmic reticulum] + 2.69e-08 prot_P35610 [extracellular] → cholesterol-ester-7-tetrade [endoplasmic reticulum] + CoA [endoplasmic reticulum]. (No1), encoded by SOAT1.
- cholesterol-ester-7-tetrade [endoplasmic reticulum] + H2O [endoplasmic reticulum] + 6.7022e-07 prot_P38571 [extracellular] → (7Z)-tetradecenoic acid [endoplasmic reticulum] + cholesterol [endoplasmic reticulum] + H+ [endoplasmic reticulum]. (No1), encoded by LIPA.
- 5-tetradecenoyl-CoA [endoplasmic reticulum] + cholesterol [endoplasmic reticulum] + 2.69e-08 prot_P35610 [extracellular] → cholesterol-ester-5-tetra [endoplasmic reticulum] + CoA [endoplasmic reticulum]. (No1), encoded by SOAT1.
- cholesterol-ester-5-tetra [endoplasmic reticulum] + H2O [endoplasmic reticulum] + 6.7022e-07 prot_P38571 [extracellular] → cholesterol [endoplasmic reticulum] + H+ [endoplasmic reticulum] + physeteric acid [endoplasmic reticulum]. (No1), encoded by LIPA.
- cholesterol [endoplasmic reticulum] + pentadecanoyl-CoA [endoplasmic reticulum] + 2.69e-08 prot_P35610 [extracellular] → cholesterol-ester-penta [endoplasmic reticulum] + CoA [endoplasmic reticulum]. (No1), encoded by SOAT1.
- cholesterol-ester-penta [endoplasmic reticulum] + H2O [endoplasmic reticulum] + 6.7022e-07 prot_P38571 [extracellular] → cholesterol [endoplasmic reticulum] + H+ [endoplasmic reticulum] + pentadecylic acid [endoplasmic reticulum]. (No1), encoded by LIPA.
- cholesterol [endoplasmic reticulum] + palmitoyl-CoA [endoplasmic reticulum] + 2.69e-08 prot_P35610 [extracellular] → cholesterol-ester-palm [endoplasmic reticulum] + CoA [endoplasmic reticulum]. (No1), encoded by SOAT1.
- cholesterol-ester-palm [endoplasmic reticulum] + H2O [endoplasmic reticulum] + 6.7022e-07 prot_P38571 [extracellular] → cholesterol [endoplasmic reticulum] + H+ [endoplasmic reticulum] + palmitate [endoplasmic reticulum]. (No1), encoded by LIPA.
- 7-hexadecenoyl-CoA [endoplasmic reticulum] + cholesterol [endoplasmic reticulum] + 2.69e-08 prot_P35610 [extracellular] → cholesterol-ester-7-hexa [endoplasmic reticulum] + CoA [endoplasmic reticulum]. (No1), encoded by SOAT1.
- cholesterol-ester-7-hexa [endoplasmic reticulum] + H2O [endoplasmic reticulum] + 6.7022e-07 prot_P38571 [extracellular] → 7-palmitoleic acid [endoplasmic reticulum] + cholesterol [endoplasmic reticulum] + H+ [endoplasmic reticulum]. (No1), encoded by LIPA.
- cholesterol [endoplasmic reticulum] + palmitoleoyl-CoA [endoplasmic reticulum] + 2.69e-08 prot_P35610 [extracellular] → cholesterol-ester-palmn [endoplasmic reticulum] + CoA [endoplasmic reticulum]. (No1), encoded by SOAT1.
- cholesterol-ester-palmn [endoplasmic reticulum] + H2O [endoplasmic reticulum] + 6.7022e-07 prot_P38571 [extracellular] → cholesterol [endoplasmic reticulum] + H+ [endoplasmic reticulum] + palmitolate [endoplasmic reticulum]. (No1), encoded by LIPA.
- cholesterol [endoplasmic reticulum] + heptadecanoyl-CoA [endoplasmic reticulum] + 2.69e-08 prot_P35610 [extracellular] → cholesterol-ester-hepta [endoplasmic reticulum] + CoA [endoplasmic reticulum]. (No1), encoded by SOAT1.
- cholesterol-ester-hepta [endoplasmic reticulum] + H2O [endoplasmic reticulum] + 6.7022e-07 prot_P38571 [extracellular] → cholesterol [endoplasmic reticulum] + H+ [endoplasmic reticulum] + margaric acid [endoplasmic reticulum]. (No1), encoded by LIPA.
- (10Z)-heptadecenoyl-CoA [endoplasmic reticulum] + cholesterol [endoplasmic reticulum] + 2.69e-08 prot_P35610 [extracellular] → cholesterol-ester-10-hepta [endoplasmic reticulum] + CoA [endoplasmic reticulum]. (No1), encoded by SOAT1.
- cholesterol-ester-10-hepta [endoplasmic reticulum] + H2O [endoplasmic reticulum] + 6.7022e-07 prot_P38571 [extracellular] → (10Z)-heptadecenoic acid [endoplasmic reticulum] + cholesterol [endoplasmic reticulum] + H+ [endoplasmic reticulum]. (No1), encoded by LIPA.
- 9-heptadecenoyl-CoA [endoplasmic reticulum] + cholesterol [endoplasmic reticulum] + 2.69e-08 prot_P35610 [extracellular] → cholesterol-ester-9-heptade [endoplasmic reticulum] + CoA [endoplasmic reticulum]. (No1), encoded by SOAT1.
- cholesterol-ester-9-heptade [endoplasmic reticulum] + H2O [endoplasmic reticulum] + 6.7022e-07 prot_P38571 [extracellular] → 9-heptadecylenic acid [endoplasmic reticulum] + cholesterol [endoplasmic reticulum] + H+ [endoplasmic reticulum]. (No1), encoded by LIPA.
- cholesterol [endoplasmic reticulum] + stearoyl-CoA [endoplasmic reticulum] + 2.69e-08 prot_P35610 [extracellular] → cholesterol-ester-stea [endoplasmic reticulum] + CoA [endoplasmic reticulum]. (No1), encoded by SOAT1.
- cholesterol-ester-stea [endoplasmic reticulum] + H2O [endoplasmic reticulum] + 6.7022e-07 prot_P38571 [extracellular] → cholesterol [endoplasmic reticulum] + H+ [endoplasmic reticulum] + stearate [endoplasmic reticulum]. (No1), encoded by LIPA.
- (13Z)-octadecenoyl-CoA [endoplasmic reticulum] + cholesterol [endoplasmic reticulum] + 2.69e-08 prot_P35610 [extracellular] → cholesterol-ester-13-octade [endoplasmic reticulum] + CoA [endoplasmic reticulum]. (No1), encoded by SOAT1.
- cholesterol-ester-13-octade [endoplasmic reticulum] + H2O [endoplasmic reticulum] + 6.7022e-07 prot_P38571 [extracellular] → (13Z)-octadecenoic acid [endoplasmic reticulum] + cholesterol [endoplasmic reticulum] + H+ [endoplasmic reticulum]. (No1), encoded by LIPA.
- cholesterol [endoplasmic reticulum] + cis-vaccenoyl-CoA [endoplasmic reticulum] + 2.69e-08 prot_P35610 [extracellular] → cholesterol-ester-cis-vac [endoplasmic reticulum] + CoA [endoplasmic reticulum]. (No1), encoded by SOAT1.
- cholesterol-ester-cis-vac [endoplasmic reticulum] + H2O [endoplasmic reticulum] + 6.7022e-07 prot_P38571 [extracellular] → cholesterol [endoplasmic reticulum] + cis-vaccenic acid [endoplasmic reticulum] + H+ [endoplasmic reticulum]. (No1), encoded by LIPA.
- cholesterol [endoplasmic reticulum] + oleoyl-CoA [endoplasmic reticulum] + 2.69e-08 prot_P35610 [extracellular] → cholesterol-ester-ol [endoplasmic reticulum] + CoA [endoplasmic reticulum]. (No1), encoded by SOAT1.
- cholesterol-ester-ol [endoplasmic reticulum] + H2O [endoplasmic reticulum] + 6.7022e-07 prot_P38571 [extracellular] → cholesterol [endoplasmic reticulum] + H+ [endoplasmic reticulum] + oleate [endoplasmic reticulum]. (No1), encoded by LIPA.
- (9E)-octadecenoyl-CoA [endoplasmic reticulum] + cholesterol [endoplasmic reticulum] + 2.69e-08 prot_P35610 [extracellular] → cholesterol-ester-9-octa [endoplasmic reticulum] + CoA [endoplasmic reticulum]. (No1), encoded by SOAT1.
- cholesterol-ester-9-octa [endoplasmic reticulum] + H2O [endoplasmic reticulum] + 6.7022e-07 prot_P38571 [extracellular] → cholesterol [endoplasmic reticulum] + elaidate [endoplasmic reticulum] + H+ [endoplasmic reticulum]. (No1), encoded by LIPA.
- (7Z)-octadecenoyl-CoA [endoplasmic reticulum] + cholesterol [endoplasmic reticulum] + 2.69e-08 prot_P35610 [extracellular] → cholesterol-ester-7-octade [endoplasmic reticulum] + CoA [endoplasmic reticulum]. (No1), encoded by SOAT1.
- (6Z,9Z)-octadecadienoyl-CoA [endoplasmic reticulum] + cholesterol [endoplasmic reticulum] + 2.69e-08 prot_P35610 [extracellular] → cholesterol-ester-6,9-octa [endoplasmic reticulum] + CoA [endoplasmic reticulum]. (No1), encoded by SOAT1.
- cholesterol-ester-6,9-octa [endoplasmic reticulum] + H2O [endoplasmic reticulum] + 6.7022e-07 prot_P38571 [extracellular] → (6Z,9Z)-octadecadienoic acid [endoplasmic reticulum] + cholesterol [endoplasmic reticulum] + H+ [endoplasmic reticulum]. (No1), encoded by LIPA.
- cholesterol [endoplasmic reticulum] + nonadecanoyl-CoA [endoplasmic reticulum] + 2.69e-08 prot_P35610 [extracellular] → cholesterol-ester-nanode [endoplasmic reticulum] + CoA [endoplasmic reticulum]. (No1), encoded by SOAT1.
- cholesterol-ester-nanode [endoplasmic reticulum] + H2O [endoplasmic reticulum] + 6.7022e-07 prot_P38571 [extracellular] → cholesterol [endoplasmic reticulum] + H+ [endoplasmic reticulum] + nonadecylic acid [endoplasmic reticulum]. (No1), encoded by LIPA.
- cholesterol [endoplasmic reticulum] + eicosanoyl-CoA [endoplasmic reticulum] + 2.69e-08 prot_P35610 [extracellular] → cholesterol-ester-eico [endoplasmic reticulum] + CoA [endoplasmic reticulum]. (No1), encoded by SOAT1.
- cholesterol-ester-eico [endoplasmic reticulum] + H2O [endoplasmic reticulum] + 6.7022e-07 prot_P38571 [extracellular] → cholesterol [endoplasmic reticulum] + eicosanoate [endoplasmic reticulum] + H+ [endoplasmic reticulum]. (No1), encoded by LIPA.
- (13Z)-eicosenoyl-CoA [endoplasmic reticulum] + cholesterol [endoplasmic reticulum] + 2.69e-08 prot_P35610 [extracellular] → cholesterol-ester-13-eicose [endoplasmic reticulum] + CoA [endoplasmic reticulum]. (No1), encoded by SOAT1.
- cholesterol-ester-13-eicose [endoplasmic reticulum] + H2O [endoplasmic reticulum] + 6.7022e-07 prot_P38571 [extracellular] → (13Z)-eicosenoic acid [endoplasmic reticulum] + cholesterol [endoplasmic reticulum] + H+ [endoplasmic reticulum]. (No1), encoded by LIPA.
- (11Z)-eicosenoyl-CoA [endoplasmic reticulum] + cholesterol [endoplasmic reticulum] + 2.69e-08 prot_P35610 [extracellular] → cholesterol-ester-11-eico [endoplasmic reticulum] + CoA [endoplasmic reticulum]. (No1), encoded by SOAT1.
- cholesterol-ester-11-eico [endoplasmic reticulum] + H2O [endoplasmic reticulum] + 6.7022e-07 prot_P38571 [extracellular] → cholesterol [endoplasmic reticulum] + cis-gondoic acid [endoplasmic reticulum] + H+ [endoplasmic reticulum]. (No1), encoded by LIPA.
- 9-eicosenoyl-CoA [endoplasmic reticulum] + cholesterol [endoplasmic reticulum] + 2.69e-08 prot_P35610 [extracellular] → cholesterol-ester-9-eicose [endoplasmic reticulum] + CoA [endoplasmic reticulum]. (No1), encoded by SOAT1.
- cholesterol-ester-9-eicose [endoplasmic reticulum] + H2O [endoplasmic reticulum] + 6.7022e-07 prot_P38571 [extracellular] → 9-eicosenoic acid [endoplasmic reticulum] + cholesterol [endoplasmic reticulum] + H+ [endoplasmic reticulum]. (No1), encoded by LIPA.
- (8Z,11Z)-eicosadienoyl-CoA [endoplasmic reticulum] + cholesterol [endoplasmic reticulum] + 2.69e-08 prot_P35610 [extracellular] → cholesterol-ester-8,11-eico [endoplasmic reticulum] + CoA [endoplasmic reticulum]. (No1), encoded by SOAT1.
- cholesterol-ester-8,11-eico [endoplasmic reticulum] + H2O [endoplasmic reticulum] + 6.7022e-07 prot_P38571 [extracellular] → 8,11-eicosadienoic acid [endoplasmic reticulum] + cholesterol [endoplasmic reticulum] + H+ [endoplasmic reticulum]. (No1), encoded by LIPA.
- (5Z,8Z,11Z)-eicosatrienoyl-CoA [endoplasmic reticulum] + cholesterol [endoplasmic reticulum] + 2.69e-08 prot_P35610 [extracellular] → cholesterol-ester-5,8,11-eico [endoplasmic reticulum] + CoA [endoplasmic reticulum]. (No1), encoded by SOAT1.
- cholesterol-ester-5,8,11-eico [endoplasmic reticulum] + H2O [endoplasmic reticulum] + 6.7022e-07 prot_P38571 [extracellular] → cholesterol [endoplasmic reticulum] + H+ [endoplasmic reticulum] + mead acid [endoplasmic reticulum]. (No1), encoded by LIPA.
- cholesterol [endoplasmic reticulum] + heneicosanoyl-CoA [endoplasmic reticulum] + 2.69e-08 prot_P35610 [extracellular] → cholesterol-ester-heneico [endoplasmic reticulum] + CoA [endoplasmic reticulum]. (No1), encoded by SOAT1.
- cholesterol-ester-heneico [endoplasmic reticulum] + H2O [endoplasmic reticulum] + 6.7022e-07 prot_P38571 [extracellular] → cholesterol [endoplasmic reticulum] + H+ [endoplasmic reticulum] + henicosanoic acid [endoplasmic reticulum]. (No1), encoded by LIPA.
- cholesterol [endoplasmic reticulum] + docosanoyl-CoA [endoplasmic reticulum] + 2.69e-08 prot_P35610 [extracellular] → cholesterol-ester-docosa [endoplasmic reticulum] + CoA [endoplasmic reticulum]. (No1), encoded by SOAT1.
- cholesterol-ester-docosa [endoplasmic reticulum] + H2O [endoplasmic reticulum] + 6.7022e-07 prot_P38571 [extracellular] → behenic acid [endoplasmic reticulum] + cholesterol [endoplasmic reticulum] + H+ [endoplasmic reticulum]. (No1), encoded by LIPA.
- (13Z)-docosenoyl-CoA [endoplasmic reticulum] + cholesterol [endoplasmic reticulum] + 2.69e-08 prot_P35610 [extracellular] → cholesterol-ester-13-docose [endoplasmic reticulum] + CoA [endoplasmic reticulum]. (No1), encoded by SOAT1.
- cholesterol-ester-13-docose [endoplasmic reticulum] + H2O [endoplasmic reticulum] + 6.7022e-07 prot_P38571 [extracellular] → cholesterol [endoplasmic reticulum] + cis-erucic acid [endoplasmic reticulum] + H+ [endoplasmic reticulum]. (No1), encoded by LIPA.
- (11Z)-docosenoyl-CoA [endoplasmic reticulum] + cholesterol [endoplasmic reticulum] + 2.69e-08 prot_P35610 [extracellular] → cholesterol-ester-11-docose [endoplasmic reticulum] + CoA [endoplasmic reticulum]. (No1), encoded by SOAT1.
- cholesterol-ester-11-docose [endoplasmic reticulum] + H2O [endoplasmic reticulum] + 6.7022e-07 prot_P38571 [extracellular] → cholesterol [endoplasmic reticulum] + cis-cetoleic acid [endoplasmic reticulum] + H+ [endoplasmic reticulum]. (No1), encoded by LIPA.
- cholesterol [endoplasmic reticulum] + tricosanoyl-CoA [endoplasmic reticulum] + 2.69e-08 prot_P35610 [extracellular] → cholesterol-ester-trico [endoplasmic reticulum] + CoA [endoplasmic reticulum]. (No1), encoded by SOAT1.
- cholesterol-ester-trico [endoplasmic reticulum] + H2O [endoplasmic reticulum] + 6.7022e-07 prot_P38571 [extracellular] → cholesterol [endoplasmic reticulum] + H+ [endoplasmic reticulum] + tricosanoic acid [endoplasmic reticulum]. (No1), encoded by LIPA.
- cholesterol [endoplasmic reticulum] + tetracosanoyl-CoA [endoplasmic reticulum] + 2.69e-08 prot_P35610 [extracellular] → cholesterol-ester-tetraco [endoplasmic reticulum] + CoA [endoplasmic reticulum]. (No1), encoded by SOAT1.
- cholesterol-ester-tetraco [endoplasmic reticulum] + H2O [endoplasmic reticulum] + 6.7022e-07 prot_P38571 [extracellular] → cholesterol [endoplasmic reticulum] + H+ [endoplasmic reticulum] + lignocerate [endoplasmic reticulum]. (No1), encoded by LIPA.
- (15Z)-tetracosenoyl-CoA [endoplasmic reticulum] + cholesterol [endoplasmic reticulum] + 2.69e-08 prot_P35610 [extracellular] → cholesterol-ester-15-tetra [endoplasmic reticulum] + CoA [endoplasmic reticulum]. (No1), encoded by SOAT1.
- cholesterol-ester-15-tetra [endoplasmic reticulum] + H2O [endoplasmic reticulum] + 6.7022e-07 prot_P38571 [extracellular] → cholesterol [endoplasmic reticulum] + H+ [endoplasmic reticulum] + nervonic acid [endoplasmic reticulum]. (No1), encoded by LIPA.
- cholesterol [endoplasmic reticulum] + hexacosanoyl-CoA [endoplasmic reticulum] + 2.69e-08 prot_P35610 [extracellular] → cholesterol-ester-hexacosa [endoplasmic reticulum] + CoA [endoplasmic reticulum]. (No1), encoded by SOAT1.
- cholesterol-ester-hexacosa [endoplasmic reticulum] + H2O [endoplasmic reticulum] + 6.7022e-07 prot_P38571 [extracellular] → cerotic acid [endoplasmic reticulum] + cholesterol [endoplasmic reticulum] + H+ [endoplasmic reticulum]. (No1), encoded by LIPA.
- cholesterol [endoplasmic reticulum] + hexacosenoyl-CoA [endoplasmic reticulum] + 2.69e-08 prot_P35610 [extracellular] → cholesterol-ester-hexecose [endoplasmic reticulum] + CoA [endoplasmic reticulum]. (No1), encoded by SOAT1.
- cholesterol-ester-hexecose [endoplasmic reticulum] + H2O [endoplasmic reticulum] + 6.7022e-07 prot_P38571 [extracellular] → cholesterol [endoplasmic reticulum] + H+ [endoplasmic reticulum] + ximenic acid [endoplasmic reticulum]. (No1), encoded by LIPA.
- cholesterol [endoplasmic reticulum] + linolenoyl-CoA [endoplasmic reticulum] + 2.69e-08 prot_P35610 [extracellular] → cholesterol-ester-linolen [endoplasmic reticulum] + CoA [endoplasmic reticulum]. (No1), encoded by SOAT1.
- cholesterol-ester-linolen [endoplasmic reticulum] + H2O [endoplasmic reticulum] + 6.7022e-07 prot_P38571 [extracellular] → cholesterol [endoplasmic reticulum] + H+ [endoplasmic reticulum] + linolenate [endoplasmic reticulum]. (No1), encoded by LIPA.
- (6Z,9Z,12Z,15Z)-octadecatetraenoyl-CoA [endoplasmic reticulum] + cholesterol [endoplasmic reticulum] + 2.69e-08 prot_P35610 [extracellular] → cholesterol-ester-6,9,12,15-octa [endoplasmic reticulum] + CoA [endoplasmic reticulum]. (No1), encoded by SOAT1.
- cholesterol-ester-6,9,12,15-octa [endoplasmic reticulum] + H2O [endoplasmic reticulum] + 6.7022e-07 prot_P38571 [extracellular] → cholesterol [endoplasmic reticulum] + H+ [endoplasmic reticulum] + stearidonic acid [endoplasmic reticulum]. (No1), encoded by LIPA.
- (8Z,11Z,14Z,17Z)-eicosatetraenoyl-CoA [endoplasmic reticulum] + cholesterol [endoplasmic reticulum] + 2.69e-08 prot_P35610 [extracellular] → cholesterol-ester-8,11,14,17-eico [endoplasmic reticulum] + CoA [endoplasmic reticulum]. (No1), encoded by SOAT1.
- cholesterol-ester-8,11,14,17-eico [endoplasmic reticulum] + H2O [endoplasmic reticulum] + 6.7022e-07 prot_P38571 [extracellular] → cholesterol [endoplasmic reticulum] + H+ [endoplasmic reticulum] + omega-3-arachidonic acid [endoplasmic reticulum]. (No1), encoded by LIPA.
- (5Z,8Z,11Z,14Z,17Z)-eicosapentaenoyl-CoA [endoplasmic reticulum] + cholesterol [endoplasmic reticulum] + 2.69e-08 prot_P35610 [extracellular] → cholesterol-ester-5,8,11,14,17-eico [endoplasmic reticulum] + CoA [endoplasmic reticulum]. (No1), encoded by SOAT1.
- cholesterol-ester-5,8,11,14,17-eico [endoplasmic reticulum] + H2O [endoplasmic reticulum] + 6.7022e-07 prot_P38571 [extracellular] → cholesterol [endoplasmic reticulum] + EPA [endoplasmic reticulum] + H+ [endoplasmic reticulum]. (No1), encoded by LIPA.
- (7Z,10Z,13Z,16Z,19Z)-docosapentaenoyl-CoA [endoplasmic reticulum] + cholesterol [endoplasmic reticulum] + 2.69e-08 prot_P35610 [extracellular] → cholesterol-ester-7,10,13,16,19-docosa [endoplasmic reticulum] + CoA [endoplasmic reticulum]. (No1), encoded by SOAT1.
- cholesterol-ester-7,10,13,16,19-docosa [endoplasmic reticulum] + H2O [endoplasmic reticulum] + 6.7022e-07 prot_P38571 [extracellular] → cholesterol [endoplasmic reticulum] + DPA [endoplasmic reticulum] + H+ [endoplasmic reticulum]. (No1), encoded by LIPA.
- (9Z,12Z,15Z,18Z,21Z)-tetracosapentaenoyl-CoA [endoplasmic reticulum] + cholesterol [endoplasmic reticulum] + 2.69e-08 prot_P35610 [extracellular] → cholesterol-ester-9,12,15,18,21-tetra [endoplasmic reticulum] + CoA [endoplasmic reticulum]. (No1), encoded by SOAT1.
- cholesterol-ester-9,12,15,18,21-tetra [endoplasmic reticulum] + H2O [endoplasmic reticulum] + 6.7022e-07 prot_P38571 [extracellular] → (9Z,12Z,15Z,18Z,21Z)-TPA [endoplasmic reticulum] + cholesterol [endoplasmic reticulum] + H+ [endoplasmic reticulum]. (No1), encoded by LIPA.
- (6Z,9Z,12Z,15Z,18Z,21Z)-tetracosahexaenoyl-CoA [endoplasmic reticulum] + cholesterol [endoplasmic reticulum] + 2.69e-08 prot_P35610 [extracellular] → cholesterol-ester-6,9,12,15,18,21-tetra [endoplasmic reticulum] + CoA [endoplasmic reticulum]. (No1), encoded by SOAT1.
- cholesterol-ester-6,9,12,15,18,21-tetra [endoplasmic reticulum] + H2O [endoplasmic reticulum] + 6.7022e-07 prot_P38571 [extracellular] → (6Z,9Z,12Z,15Z,18Z,21Z)-THA [endoplasmic reticulum] + cholesterol [endoplasmic reticulum] + H+ [endoplasmic reticulum]. (No1), encoded by LIPA.
- (4Z,7Z,10Z,13Z,16Z,19Z)-docosahexaenoyl-CoA [endoplasmic reticulum] + cholesterol [endoplasmic reticulum] + 2.69e-08 prot_P35610 [extracellular] → cholesterol-ester-4,7,10,13,16,19-doco [endoplasmic reticulum] + CoA [endoplasmic reticulum]. (No1), encoded by SOAT1.
- cholesterol-ester-4,7,10,13,16,19-doco [endoplasmic reticulum] + H2O [endoplasmic reticulum] + 6.7022e-07 prot_P38571 [extracellular] → cholesterol [endoplasmic reticulum] + DHA [endoplasmic reticulum] + H+ [endoplasmic reticulum]. (No1), encoded by LIPA.
- (11Z,14Z,17Z)-eicosatrienoyl-CoA [endoplasmic reticulum] + cholesterol [endoplasmic reticulum] + 2.69e-08 prot_P35610 [extracellular] → cholesterol-ester-11,14,17-eico [endoplasmic reticulum] + CoA [endoplasmic reticulum]. (No1), encoded by SOAT1.
- cholesterol-ester-11,14,17-eico [endoplasmic reticulum] + H2O [endoplasmic reticulum] + 6.7022e-07 prot_P38571 [extracellular] → (11Z,14Z,17Z)-eicosatrienoic acid [endoplasmic reticulum] + cholesterol [endoplasmic reticulum] + H+ [endoplasmic reticulum]. (No1), encoded by LIPA.
- 13,16,19-docosatrienoyl-CoA [endoplasmic reticulum] + cholesterol [endoplasmic reticulum] + 2.69e-08 prot_P35610 [extracellular] → cholesterol-ester-13,16,19-doco [endoplasmic reticulum] + CoA [endoplasmic reticulum]. (No1), encoded by SOAT1.
- cholesterol-ester-13,16,19-doco [endoplasmic reticulum] + H2O [endoplasmic reticulum] + 6.7022e-07 prot_P38571 [extracellular] → 13,16,19-docosatrienoic acid [endoplasmic reticulum] + cholesterol [endoplasmic reticulum] + H+ [endoplasmic reticulum]. (No1), encoded by LIPA.
- 10,13,16,19-docosatetraenoyl-CoA [endoplasmic reticulum] + cholesterol [endoplasmic reticulum] + 2.69e-08 prot_P35610 [extracellular] → cholesterol-ester-10,13,16,19-docosa [endoplasmic reticulum] + CoA [endoplasmic reticulum]. (No1), encoded by SOAT1.
- 12,15,18,21-tetracosatetraenoyl-CoA [endoplasmic reticulum] + cholesterol [endoplasmic reticulum] + 2.69e-08 prot_P35610 [extracellular] → cholesterol-ester-12,15,18,21-tetracosa [endoplasmic reticulum] + CoA [endoplasmic reticulum]. (No1), encoded by SOAT1.
- cholesterol [endoplasmic reticulum] + linoleoyl-CoA [endoplasmic reticulum] + 2.69e-08 prot_P35610 [extracellular] → cholesterol-ester-lin [endoplasmic reticulum] + CoA [endoplasmic reticulum]. (No1), encoded by SOAT1.
- cholesterol-ester-lin [endoplasmic reticulum] + H2O [endoplasmic reticulum] + 6.7022e-07 prot_P38571 [extracellular] → cholesterol [endoplasmic reticulum] + H+ [endoplasmic reticulum] + linoleate [endoplasmic reticulum]. (No1), encoded by LIPA.
- cholesterol [endoplasmic reticulum] + gamma-linolenoyl-CoA [endoplasmic reticulum] + 2.69e-08 prot_P35610 [extracellular] → cholesterol-ester-gamma-lin [endoplasmic reticulum] + CoA [endoplasmic reticulum]. (No1), encoded by SOAT1.
- cholesterol-ester-gamma-lin [endoplasmic reticulum] + H2O [endoplasmic reticulum] + 6.7022e-07 prot_P38571 [extracellular] → cholesterol [endoplasmic reticulum] + gamma-linolenate [endoplasmic reticulum] + H+ [endoplasmic reticulum]. (No1), encoded by LIPA.
- cholesterol [endoplasmic reticulum] + dihomo-gamma-linolenoyl-CoA [endoplasmic reticulum] + 2.69e-08 prot_P35610 [extracellular] → cholesterol-ester-dihomo-gamma [endoplasmic reticulum] + CoA [endoplasmic reticulum]. (No1), encoded by SOAT1.
- cholesterol-ester-dihomo-gamma [endoplasmic reticulum] + H2O [endoplasmic reticulum] + 6.7022e-07 prot_P38571 [extracellular] → cholesterol [endoplasmic reticulum] + dihomo-gamma-linolenate [endoplasmic reticulum] + H+ [endoplasmic reticulum]. (No1), encoded by LIPA.
- arachidonyl-CoA [endoplasmic reticulum] + cholesterol [endoplasmic reticulum] + 2.69e-08 prot_P35610 [extracellular] → cholesterol-ester-arach [endoplasmic reticulum] + CoA [endoplasmic reticulum]. (No1), encoded by SOAT1.
- cholesterol-ester-arach [endoplasmic reticulum] + H2O [endoplasmic reticulum] + 6.7022e-07 prot_P38571 [extracellular] → arachidonate [endoplasmic reticulum] + cholesterol [endoplasmic reticulum] + H+ [endoplasmic reticulum]. (No1), encoded by LIPA.
- (7Z,10Z,13Z,16Z)-docosatetraenoyl-CoA [endoplasmic reticulum] + cholesterol [endoplasmic reticulum] + 2.69e-08 prot_P35610 [extracellular] → cholesterol-ester-7,10,13,16-docosa [endoplasmic reticulum] + CoA [endoplasmic reticulum]. (No1), encoded by SOAT1.
- cholesterol-ester-7,10,13,16-docosa [endoplasmic reticulum] + H2O [endoplasmic reticulum] + 6.7022e-07 prot_P38571 [extracellular] → adrenic acid [endoplasmic reticulum] + cholesterol [endoplasmic reticulum] + H+ [endoplasmic reticulum]. (No1), encoded by LIPA.
- (9Z,12Z,15Z,18Z)-tetracosatetraenoyl-CoA [endoplasmic reticulum] + cholesterol [endoplasmic reticulum] + 2.69e-08 prot_P35610 [extracellular] → cholesterol-ester-9,12,15,18-tetraco [endoplasmic reticulum] + CoA [endoplasmic reticulum]. (No1), encoded by SOAT1.
- cholesterol-ester-9,12,15,18-tetraco [endoplasmic reticulum] + H2O [endoplasmic reticulum] + 6.7022e-07 prot_P38571 [extracellular] → (9Z,12Z,15Z,18Z)-TTA [endoplasmic reticulum] + cholesterol [endoplasmic reticulum] + H+ [endoplasmic reticulum]. (No1), encoded by LIPA.
- (6Z,9Z,12Z,15Z,18Z)-tetracosapentaenoyl-CoA [endoplasmic reticulum] + cholesterol [endoplasmic reticulum] + 2.69e-08 prot_P35610 [extracellular] → cholesterol-ester-6,9,12,15,18-tetraco [endoplasmic reticulum] + CoA [endoplasmic reticulum]. (No1), encoded by SOAT1.
- cholesterol-ester-6,9,12,15,18-tetraco [endoplasmic reticulum] + H2O [endoplasmic reticulum] + 6.7022e-07 prot_P38571 [extracellular] → (6Z,9Z,12Z,15Z,18Z)-TPA [endoplasmic reticulum] + cholesterol [endoplasmic reticulum] + H+ [endoplasmic reticulum]. (No1), encoded by LIPA.
- (4Z,7Z,10Z,13Z,16Z)-docosapentaenoyl-CoA [endoplasmic reticulum] + cholesterol [endoplasmic reticulum] + 2.69e-08 prot_P35610 [extracellular] → cholesterol-ester-4,7,10,13,16-docosa [endoplasmic reticulum] + CoA [endoplasmic reticulum]. (No1), encoded by SOAT1.
- cholesterol-ester-4,7,10,13,16-docosa [endoplasmic reticulum] + H2O [endoplasmic reticulum] + 6.7022e-07 prot_P38571 [extracellular] → (4Z,7Z,10Z,13Z,16Z)-DPA [endoplasmic reticulum] + cholesterol [endoplasmic reticulum] + H+ [endoplasmic reticulum]. (No1), encoded by LIPA.
- (11Z,14Z)-eicosadienoyl-CoA [endoplasmic reticulum] + cholesterol [endoplasmic reticulum] + 2.69e-08 prot_P35610 [extracellular] → cholesterol-ester-11,14-eicosa [endoplasmic reticulum] + CoA [endoplasmic reticulum]. (No1), encoded by SOAT1.
- cholesterol-ester-11,14-eicosa [endoplasmic reticulum] + H2O [endoplasmic reticulum] + 6.7022e-07 prot_P38571 [extracellular] → (11Z,14Z)-eicosadienoic acid [endoplasmic reticulum] + cholesterol [endoplasmic reticulum] + H+ [endoplasmic reticulum]. (No1), encoded by LIPA.
- (13Z,16Z)-docosadienoyl-CoA [endoplasmic reticulum] + cholesterol [endoplasmic reticulum] + 2.69e-08 prot_P35610 [extracellular] → cholesterol-ester-13,16-docosa [endoplasmic reticulum] + CoA [endoplasmic reticulum]. (No1), encoded by SOAT1.
- cholesterol-ester-13,16-docosa [endoplasmic reticulum] + H2O [endoplasmic reticulum] + 6.7022e-07 prot_P38571 [extracellular] → (13Z,16Z)-docosadienoic acid [endoplasmic reticulum] + cholesterol [endoplasmic reticulum] + H+ [endoplasmic reticulum]. (No1), encoded by LIPA.
- 10,13,16-docosatrienoyl-CoA [endoplasmic reticulum] + cholesterol [endoplasmic reticulum] + 2.69e-08 prot_P35610 [extracellular] → cholesterol-ester-10,13,16-docosa [endoplasmic reticulum] + CoA [endoplasmic reticulum]. (No1), encoded by SOAT1.

Genes: LIPA, SOAT1

Subsystem: Formation and hydrolysis of cholesterol esters